ATP-driven transport in an organism or community that the file does not name
Subsystem of SRR9275397.asm1 (Gibbons-Lab/2021_microbiome_course_data), a genome-scale metabolic model of an organism or community that the file does not name. It holds 10 reactions and 7 genes.
The model file names no subsystems; reactions are grouped by the subsystem or pathway that their identifiers have in BiGG, VMH, KEGG or MetaCyc, so a group may be only a fragment of its pathway.

1. L-arginine transport via ABC system, EC 3.6.3.21
   L-Arginine [extracellular space] + ATP [cytosol] + H2O [cytosol] → ADP [cytosol] + L-Arginine [cytosol] + H+ [cytosol] + Phosphate [cytosol]
   Genes: k141_130_31 or k141_50_23 or k141_66_7 or k141_87_6 or k141_90_11
   Rhea 29879, 29880; MetaNetX MNXR95952

2. L-asparagine transport via ABC system
   L-Asparagine [extracellular space] + ATP [cytosol] + H2O [cytosol] → ADP [cytosol] + L-Asparagine [cytosol] + H+ [cytosol] + Phosphate [cytosol]
   Genes: k141_66_7 or k141_87_6 or k141_90_11
   MetaNetX MNXR96065

3. Glycine transport via ABC system
   ATP [cytosol] + Glycine [extracellular space] + H2O [cytosol] → ADP [cytosol] + Glycine [cytosol] + H+ [cytosol] + Phosphate [cytosol]
   Genes: k141_66_7 or k141_87_6 or k141_90_11
   MetaNetX MNXR100367

4. L-lysine transport via ABC system, EC 3.6.3.21
   ATP [cytosol] + H2O [cytosol] + L-Lysine [extracellular space] → ADP [cytosol] + H+ [cytosol] + L-Lysine [cytosol] + Phosphate [cytosol]
   Genes: k141_66_7 or k141_87_6 or k141_90_11
   Rhea 29887, 29888; MetaNetX MNXR101265

5. NAabc
   ATP [cytosol] + H2O [cytosol] + Sodium [extracellular space] → ADP [cytosol] + H+ [cytosol] + Sodium [cytosol] + Phosphate [cytosol]
   Genes: k141_26_102

6. PHEabc
   ATP [cytosol] + H2O [cytosol] + L-Phenylalanine [extracellular space] → ADP [cytosol] + H+ [cytosol] + L-Phenylalanine [cytosol] + Phosphate [cytosol]
   Genes: k141_66_7 or k141_87_6 or k141_90_11

7. L-serine transport via ABC system
   ATP [cytosol] + H2O [cytosol] + L-Serine [extracellular space] → ADP [cytosol] + H+ [cytosol] + Phosphate [cytosol] + L-Serine [cytosol]
   Genes: k141_66_7 or k141_87_6 or k141_90_11
   MetaNetX MNXR104351

8. L-threonine transport via ABC system
   ATP [cytosol] + H2O [cytosol] + L-Threonine [extracellular space] → ADP [cytosol] + H+ [cytosol] + Phosphate [cytosol] + L-Threonine [cytosol]
   Genes: k141_66_7 or k141_87_6 or k141_87_8 or k141_90_11
   MetaNetX MNXR104849

9. TRPabc
   ATP [cytosol] + H2O [cytosol] + L-Tryptophan [extracellular space] → ADP [cytosol] + H+ [cytosol] + Phosphate [cytosol] + L-Tryptophan [cytosol]
   Genes: k141_66_7 or k141_87_6 or k141_90_11

10. TYRabc
   ATP [cytosol] + H2O [cytosol] + L-Tyrosine [extracellular space] → ADP [cytosol] + H+ [cytosol] + Phosphate [cytosol] + L-Tyrosine [cytosol]
   Genes: k141_66_7 or k141_87_6 or k141_90_11

Genes: k141_130_31, k141_50_23, k141_66_7, k141_87_6, k141_90_11, k141_26_102, k141_87_8